One subsystem of AGORA2 Streptococcus pyogenes Alab49, a genome-scale metabolic model of Streptococcus pyogenes Alab49, version 2.01: 13 reactions.

reaction | equation | compartment | EC | gene rule | PMID
Chorismate pyruvate lyase | chorismate => 4-hydroxybenzoate + Pyruvate | cytosol | 4.1.3.40 | - | -
Hydroxybenzoate octaprenyltransferase | 4-hydroxybenzoate + all-trans-Octaprenyl diphosphate => 3-Octaprenyl-4-hydroxybenzoate + Diphosphate | cytosol | 2.5.1.39 | - | -
Octaprenyl-hydroxybenzoate decarboxylase | 3-Octaprenyl-4-hydroxybenzoate + H+ => 2-Octaprenylphenol + CO2 | cytosol | 4.1.1.- | - | -
2-Octaprenylphenol hydroxylase (anaerobic) | 2-Octaprenylphenol + 2 ATP + 3 H2O + NAD+ => 2-Octaprenyl-6-hydroxyphenol + 2 ADP + 3 H+ + NADH + 2 phosphate | cytosol | - | - | -
2-octaprenyl-6-hydroxyphenol methylase | 2-Octaprenyl-6-hydroxyphenol + S-Adenosyl-L-methionine => 2-Octaprenyl-6-methoxyphenol + S-Adenosyl-L-homocysteine + H+ | cytosol | 2.1.1.222, 2.1.1.64 | - | -
2-octaprenyl-6-methoxyphenol hydroxylase (anaerobic) | 2-Octaprenyl-6-methoxyphenol + 2 ATP + 3 H2O + NAD+ => 2-Octaprenyl-6-methoxy-1,4-benzoquinol + 2 ADP + 3 H+ + NADH + 2 phosphate | cytosol | 1.14.13.- | - | -
2-Octaprenyl-6-methoxy-benzoquinol methylase | 2-Octaprenyl-6-methoxy-1,4-benzoquinol + S-Adenosyl-L-methionine => 2-Octaprenyl-3-methyl-6-methoxy- 1,4-benzoquinol + S-Adenosyl-L-homocysteine + H+ | cytosol | 2.1.1.201 | - | -
2-Octaprenyl-3-methyl-6-methoxy-1,4-benzoquinol hydroxylase (anaerobic) | 2-Octaprenyl-3-methyl-6-methoxy- 1,4-benzoquinol + 2 ATP + 3 H2O + NAD+ => 2-Octaprenyl-3-methyl-5-hydroxy-6-methoxy-1,4-benzoquinol + 2 ADP + 3 H+ + NADH + 2 phosphate | cytosol | 1.14.13.- | - | -
3-Dimethylubiquinonol 3-methyltransferase | 2-Octaprenyl-3-methyl-5-hydroxy-6-methoxy-1,4-benzoquinol + S-Adenosyl-L-methionine => S-Adenosyl-L-homocysteine + H+ + Ubiquinol-8 | cytosol | 2.1.1.64 | - | -
S-adenosylmethione:2-demthylmenaquinone methyltransferase (menaquinone 7), reversed | S-Adenosyl-L-homocysteine + H+ + Menaquinone 7 => 2-Demethylmenaquinone 7 + S-Adenosyl-L-methionine | cytosol | 2.1.1.163 | - | -
1,4-dihydroxy-2-naphthoate polyprenyltransferase | 2-Demethylmenaquinone 7 + CO2 + NADH + Diphosphate => 1,4-Dihydroxy-2-naphthoate + all-trans-Heptaprenyl diphosphate + NAD+ | cytosol | 2.5.1.74 | - | -
1,4-dihydroxy-2-naphthoate octaprenyltransferase | 1,4-Dihydroxy-2-naphthoate + H+ + all-trans-Octaprenyl diphosphate => 2-Demethylmenaquinol 8 + CO2 + Diphosphate | cytosol | 2.5.1.74 | - | -
S-adenosylmethione:2-demthylmenaquinole methyltransferase (menaquinone 8) | 2-Demethylmenaquinol 8 + S-Adenosyl-L-methionine => S-Adenosyl-L-homocysteine + H+ + Menaquinol 8 | cytosol | 2.1.1.163 | - | -

Subsystem: Ubiquinone and other terpenoid-quinone biosynthesis